Lipopolysaccharide biosynthesis in Ehrlichia muris AS145
Subsystem of KBase model GCF_000508225.1, a genome-scale metabolic model of Ehrlichia muris AS145. It holds 18 reactions.
The model file names no subsystems; reactions are grouped by the subsystem or pathway that their identifiers have in BiGG, VMH, KEGG or MetaCyc, so a group may be only a fragment of its pathway.

- UDP-N-acetylglucosamine + H+ + HMA => UDP-3-O-(beta-hydroxymyristoyl)-N-acetylglucosamine + ACP in the cytosol. (R)-3-Hydroxytetradecanoly-[acyl-carrier-protein]:UDP-N-acetyl-glucosamine 3-O-(3-hydroxytetradecanoyl)transferase (EC 2.3.1.129), no gene assigned.
- H2O + UDP-3-O-(beta-hydroxymyristoyl)-N-acetylglucosamine => Acetate + UDP-3-O-(beta-hydroxymyristoyl)-D-glucosamine in the cytosol. UDP-3-O-[(3R)-3-hydroxymyristoyl]-N-acetylglucosamine amidohydrolase (EC 3.5.1.108), no gene assigned.
- UDP-3-O-(beta-hydroxymyristoyl)-D-glucosamine + HMA => UDP-2,3-bis(3-hydroxytetradecanoyl)glucosamine + ACP in the cytosol. (3R)-3-hydroxymyristoyl-[acyl-carrier protein]:UDP-3-O-[(3R)-3-hydroxymyristoyl]-alpha-D-glucosamine N-acetyltransferase (EC 2.3.1.191), no gene assigned.
- H2O + UDP-2,3-bis(3-hydroxytetradecanoyl)glucosamine => 2 H+ + UMP + Lipid X in the cytosol. UDP-2,3-bis[(3R)-3-hydroxymyristoyl]-alpha-D-glucosamine 2,3-bis[(3R)-3-hydroxymyristoyl]-beta-D-glucosaminyl 1-phosphate phosphohydrolase (EC 3.6.1.54), no gene assigned.
- UDP-2,3-bis(3-hydroxytetradecanoyl)glucosamine + Lipid X => UDP + Lipid A disaccharide in the cytosol. UDP-2,3-bis(3-hydroxytetradecanoyl)glucosamine:2,3-bis-(3-hydroxytetradecanoyl)-alpha-D-glucosaminyl-1-phosphate 2,3-bis(3-hydroxytetradecanoyl)-glucosaminyltransferase (EC 2.4.1.182), no gene assigned.
- ATP + Lipid A disaccharide => ADP + H+ + Lipid IV(A) in the cytosol. ATP:2,3,2',3'-tetrakis(3-hydroxytetradecanoyl)-D-glucosaminyl-beta-D-1,6-glucosaminyl-alpha-phosphate 4-O'-phosphotransferase (EC 2.7.1.130), no gene assigned.
- CMP-KDO + Lipid IV(A) => CMP + H+ + KDO-lipid IV(A) in the cytosol. CMP-3-deoxy-D-manno-oct-2-ulosonate:lipid IVA 3-deoxy-D-manno-oct-2-ulosonate transferase (EC 2.4.99.12), no gene assigned.
- CMP-KDO + KDO-lipid IV(A) => CMP + H+ + kdo2-lipid iva in the cytosol. CMP-3-deoxy-D-manno-oct-2-ulosonate:(KDO)-lipid IVA 3-deoxy-D-manno-oct-2-ulosonate transferase (EC 2.4.99.13), no gene assigned.
- kdo2-lipid iva + Dodecanoyl-ACP => Lauroyl-KDO2-lipid IV(A) + ACP in the cytosol. Endotoxin Synthesis (lauroyl transferase) (EC 2.3.1.-, 2.3.1.241), no gene assigned.
- Lauroyl-KDO2-lipid IV(A) + Myristoyl-ACP => kdo2-lipid a + ACP in the cytosol. Endotoxin Synthesis (myristoyl transferase) (EC 2.3.1.-), no gene assigned.
- Sedoheptulose7-phosphate => D-Glycero-D-manno-heptose7-phosphate in the cytosol. D-glycero-beta-D-manno-heptose-7-phosphate aldose-ketose-isomerase (EC 5.3.1.28), no gene assigned.
- ATP + D-Glycero-D-manno-heptose7-phosphate => ADP + H+ + D-Glycero-D-manno-heptose1-7-bisphosphate in the cytosol. ATP:D-glycero-beta-D-manno-heptose 7-phosphate 1-phosphotransferase (EC 2.7.1.167), no gene assigned.
- H2O + D-Glycero-D-manno-heptose1-7-bisphosphate => Phosphate + D-Glycero-D-manno-heptose1-phosphate in the cytosol. D-glycero-beta-D-manno-heptose 1,7-bisphosphate 7-phosphohydrolase (EC 3.1.3.82), no gene assigned.
- ATP + D-Glycero-D-manno-heptose1-phosphate => PPi + ADP-D-glycero-D-manno-heptose in the cytosol. ATP:D-glycero-beta-D-manno-heptose 1-phosphate adenylyltransferase (EC 2.7.7.70), no gene assigned.
- ADP-D-glycero-D-manno-heptose => ADP-L-glycero-D-manno-heptose in the cytosol. ADP-D-glycero-D-manno-heptose 6-epimerase (EC 5.1.3.20), no gene assigned.
- H2O + Phosphoenolpyruvate + D-Arabinose5-phosphate => Phosphate + 3-Deoxy-D-manno-octulosonate8-phosphate in the cytosol. phosphoenolpyruvate:D-arabinose-5-phosphate C-(1-carboxyvinyl)transferase (phosphate-hydrolysing, 2-carboxy-2-oxoethyl-forming) (EC 2.5.1.55, 4.1.2.16), no gene assigned.
- H2O + 3-Deoxy-D-manno-octulosonate8-phosphate => Phosphate + KDO in the cytosol. 3-Deoxy-D-manno-octulosonate-8-phosphate 8-phosphohydrolase (EC 3.1.3.45), no gene assigned.
- CTP + KDO => PPi + H+ + CMP-KDO in the cytosol. CTP:3-deoxy-D-manno-octulosonate cytidylyltransferase (EC 2.7.7.38), no gene assigned.